1778.15 (emmamglass/ProbioticsAndWomensHealth): Lysine biosynthesis
Organism: Mycobacterium gordonae
11 reactions and 30 genes.
The model file names no subsystems; reactions are grouped by the subsystem or pathway that their identifiers have in BiGG, VMH, KEGG or MetaCyc, so a group may be only a fragment of its pathway.
The model names genes by KEGG entries, such as mmi:MMAR_4236. These are probably homologs, not this organism's own genes.

1. Succinyl-Coa:2,3,4,5-Tetrahydropyridine-2,6-Dicarboxylate N-Succinyltransferase, EC 2.3.1.117
   tetrahydrodipicolinate + H2O + Succinyl-CoA <-> N-Succinyl-L-2-amino-6-oxopimelate + CoA  (cytosol)
   Genes: mmi:MMAR_4236 or slau:SLA_1436 or euz:DVS28_a2994

2. N-Succinyl-L-2,6-Diaminoheptanedioate:2-Oxoglutarate Amino-Transferase, EC 2.6.1.17
   2-Oxoglutarate + N-Succinyl-L-2,6-diaminopimelate <-> L-Glutamate + N-Succinyl-L-2-amino-6-oxopimelate  (cytosol)
   Genes: crd:CRES_0728 or mkn:MKAN_09640 or mkn:MKAN_28200

3. 2-Aminoadipic Aminotransferase, EC 2.6.1.39
   L-2-Aminoadipate + 2-Oxoglutarate <-> 2-Oxoadipate + L-Glutamate  (cytosol)
   Genes: dfg:B0537_08985 or sgb:WQO_12230 or dgi:Desgi_0526 or sus:Acid_0291 or dml:Dmul_28110 or ctm:Cabther_A1999

4. N6-(L-1,3-Dicarboxypropyl)-L-Lysine:Nad+ Oxidoreductase (L-Lysine-Forming), EC 1.5.1.7
   Saccharopine + H2O + NAD <-> L-Lysine + NADH + 2-Oxoglutarate + H+  (cytosol)
   Genes: msm:MSMEG_4632 or mana:MAMMFC1_02826

5. (S)-2,3,4,5-tetrahydropyridine-2,6-dicarboxylate:NAD(P)+ oxidoreductase, EC 1.3.1.26
   NAD + tetrahydrodipicolinate <-> Dihydrodipicolinate + NADH + H+  (cytosol)
   Genes: mtu:Rv2773c or mphl:MPHLCCUG_01871

6. (S)-2,3,4,5-tetrahydropyridine-2,6-dicarboxylate:NAD(P)+ oxidoreductase, EC 1.3.1.26
   NADP + tetrahydrodipicolinate <-> NADPH + H+ + Dihydrodipicolinate  (cytosol)
   Genes: mtu:Rv2773c or mphl:MPHLCCUG_01871

7. N-Succinyl-LL-2,6-diaminoheptanedioate amidohydrolase, EC 3.5.1.18
   N-Succinyl-L-2,6-diaminopimelate + H2O <-> Succinate + LL-2,6-Diaminopimelate  (cytosol)
   Genes: mkn:MKAN_07060 or hgi:ABY42_18025 or smn:SMA_1759

8. DAPE, EC 5.1.1.7
   LL-2,6-Diaminopimelate <-> meso-2,6-Diaminopimelate  (cytosol)
   Genes: mmm:W7S_17240

9. DAP-decarboxylase, EC 4.1.1.20
   meso-2,6-Diaminopimelate + H+ -> CO2 + L-Lysine  (cytosol)
   Genes: mir:OCQ_10580 or caer:CSV91_01285 or alo:CRK58265 or odi:ODI_R2449 or mshg:MSG_03682

10. Udp-N-Acetylmuramoyl-L-Alanyl-D-Glutamate:(L)-Meso-2,6-Diaminoheptanedioate Gamma-Ligase (Adp-Forming), EC 6.3.2.13
   ATP + meso-2,6-Diaminopimelate + UDP-N-acetylmuramoyl-L-alanyl-D-glutamate -> UDP-N-acetylmuramoyl-L-alanyl-D-gamma-glutamyl-meso-2-6-diaminopimelate + ADP + Phosphate + H+  (cytosol)
   Genes: mkn:MKAN_02715

11. UDP-N-acetylmuramoyl-L-alanyl-D-glutamyl-meso-2,6-diaminopimeloyl-D-alanyl-D-alanine synthetase, EC 6.3.2.10, 6.3.2.15
   Ala-Ala + UDP-N-acetylmuramoyl-L-alanyl-D-gamma-glutamyl-meso-2-6-diaminopimelate + ATP <-> UDP-N-acetylmuramoyl-L-alanyl-D-glutamyl-6-carboxy-L-lysyl-D-alanyl- D-alanine + ADP + Phosphate + H+  (cytosol)
   Genes: mmm:W7S_10840 or halk:CUU95_12670 or hmo:HM1_1592 or net:Neut_0908